One subsystem of Pseudomonas_aeruginosa_RMI_SEED_model (liaochen1988/Source_code_for_Pseudomonas_Metabolomics_Paper), a genome-scale metabolic model of Pseudomonas aeruginosa: 22 reactions and 33 genes.
The model file names no subsystems; reactions are grouped by the subsystem or pathway that their identifiers have in BiGG, VMH, KEGG or MetaCyc, so a group may be only a fragment of its pathway.

reaction | equation | compartment | EC | gene rule | PMID
(2S,3S)-3-hydroxy-2-methylbutanoyl-CoA:NAD+ oxidoreductase | NAD + 2-methyl-3-hydroxy-butyryl-CoA ⇌ NADH + H+ + 2-Methylacetoacetyl-CoA | cytosol_0 | 1.1.1.178, 1.1.1.35 | ((fig|287.6626.peg.2835 or fig|287.6626.peg.2122 or fig|287.6626.peg.4451 or fig|287.6626.peg.4336 or fig|287.6626.peg.6104) and unknown gene) or (fig|287.6626.peg.4451 or fig|287.6626.peg.2122 or fig|287.6626.peg.2835 or fig|287.6626.peg.4336 or fig|287.6626.peg.6104) | -
acetyl CoA propanoyl CoA 2 C acetyltransferase | Acetyl-CoA + Propionyl-CoA ⇌ CoA + 2-Methylacetoacetyl-CoA | cytosol_0 | 2.3.1.16, 2.3.1.9 | fig|287.6626.peg.1667 or fig|287.6626.peg.4337 or fig|287.6626.peg.2123 or fig|287.6626.peg.1119 or fig|287.6626.peg.2836 or fig|287.6626.peg.5676 | -
2 methylpropanoyl CoA enzyme N6 dihydrolipoyllysine S 2 methylpropanoyltransferase | Dihydrolipoamide + Isobutyryl-CoA ⇌ CoA + S-(2-Methylpropionyl)-dihydrolipoamide | cytosol_0 | 2.3.1.168 | fig|287.6626.peg.1706 or fig|287.6626.peg.3154 | -
rxn07431 | Lipoamide + 2-Methyl-1-hydroxypropyl-TPP ⇌ TPP + S-(2-Methylpropionyl)-dihydrolipoamide | cytosol_0 | 1.2.4.4 | (fig|287.6626.peg.3155 or fig|287.6626.peg.1705) and (fig|287.6626.peg.1704 or fig|287.6626.peg.3156) | -
rxn07434 | TPP + H+ + 3MOP → CO2 + 2-Methyl-1-hydroxybutyl-TPP | cytosol_0 | 1.2.4.4 | (fig|287.6626.peg.1705 or fig|287.6626.peg.3155) and (fig|287.6626.peg.1704 or fig|287.6626.peg.3156) | -
rxn07435 | Lipoamide + 2-Methyl-1-hydroxybutyl-TPP ⇌ TPP + S-(2-Methylbutanoyl)-dihydrolipoamide-E | cytosol_0 | 1.2.4.4 | (fig|287.6626.peg.3156 or fig|287.6626.peg.1704) and (fig|287.6626.peg.1705 or fig|287.6626.peg.3155) | -
rxn07433 | Lipoamide + 3-Methyl-1-hydroxybutyl-TPP ⇌ TPP + S-(3-Methylbutanoyl)-dihydrolipoamide-E | cytosol_0 | 1.2.4.4 | (fig|287.6626.peg.3156 or fig|287.6626.peg.1704) and (fig|287.6626.peg.1705 or fig|287.6626.peg.3155) | -
rxn07430 | TPP + H+ + 3-Methyl-2-oxobutanoate → CO2 + 2-Methyl-1-hydroxypropyl-TPP | cytosol_0 | 1.2.4.4 | (fig|287.6626.peg.3155 or fig|287.6626.peg.1705) and (fig|287.6626.peg.1704 or fig|287.6626.peg.3156) | -
rxn07432 | TPP + H+ + 4MOP → CO2 + 3-Methyl-1-hydroxybutyl-TPP | cytosol_0 | 1.2.4.4 | (fig|287.6626.peg.3155 or fig|287.6626.peg.1705) and (fig|287.6626.peg.1704 or fig|287.6626.peg.3156) | -
3 methylbutanoyl CoA enzyme N6 dihydrolipoyllysine S 3 methylbutanoyltransferase | Dihydrolipoamide + Isovaleryl-CoA ⇌ CoA + S-(3-Methylbutanoyl)-dihydrolipoamide-E | cytosol_0 | 2.3.1.168 | fig|287.6626.peg.3154 or fig|287.6626.peg.1706 | -
S 2 methylbutanoyl CoA enzyme N6 dihydrolipoyllysine S 2 methylbutanoyltransferase | Dihydrolipoamide + 2-Methylbutyryl-CoA ⇌ CoA + S-(2-Methylbutanoyl)-dihydrolipoamide-E | cytosol_0 | 2.3.1.168 | fig|287.6626.peg.1706 or fig|287.6626.peg.3154 | -
S 3 Hydroxy 3 methylglutaryl CoA hydro lyase trans 3 methylglutaconyl CoA forming | HMG-CoA ⇌ H2O + 3-Methylglutaconyl-CoA | cytosol_0 | 4.2.1.18 | fig|287.6626.peg.4034 or fig|287.6626.peg.4034 | -
3-Methylcrotonoyl-CoA:carbon-dioxide ligase (ADP-forming) | ATP + H2CO3 + Dimethylacryloyl-CoA ⇌ ADP + Phosphate + H+ + 3-Methylglutaconyl-CoA | cytosol_0 | 6.4.1.4 | fig|287.6626.peg.4035 or (fig|287.6626.peg.4033 and unknown gene) | -
L-Isoleucine:2-oxoglutarate aminotransferase | 2-Oxoglutarate + L-Isoleucine ⇌ L-Glutamate + 3MOP | cytosol_0 | 2.6.1.42 | fig|287.6626.peg.5915 | -
L-Valine:2-oxoglutarate aminotransferase | 2-Oxoglutarate + L-Valine ⇌ L-Glutamate + 3-Methyl-2-oxobutanoate | cytosol_0 | 2.6.1.42, 2.6.1.6 | fig|287.6626.peg.5915 | -
L-Leucine:2-oxoglutarate aminotransferase | 2-Oxoglutarate + L-Leucine ⇌ L-Glutamate + 4MOP | cytosol_0 | 2.6.1.42, 2.6.1.6, 2.6.1.67 | fig|287.6626.peg.5915 | -
(S)-3-Hydroxyisobutyryl-CoA hydro-lyase | H2O + Methacrylyl-CoA ⇌ (S)-3-Hydroxyisobutyryl-CoA | cytosol_0 | 4.2.1.17 | fig|287.6626.peg.2122 or fig|287.6626.peg.5081 or fig|287.6626.peg.6104 or fig|287.6626.peg.2510 or fig|287.6626.peg.3318 or fig|287.6626.peg.2323 or fig|287.6626.peg.1695 or fig|287.6626.peg.4336 | -
(S)-3-Hydroxyisobutyryl-CoA hydrolase | H2O + (S)-3-Hydroxyisobutyryl-CoA → CoA + H+ + 3-Hydroxyisobutyrate | cytosol_0 | 3.1.2.4 | fig|287.6626.peg.5465 or fig|287.6626.peg.5465 | -
(2S,3S)-3-Hydroxy-2-methylbutanoyl-CoA hydro-liase | 2-methyl-3-hydroxy-butyryl-CoA ⇌ H2O + Tiglyl-CoA | cytosol_0 | 4.2.1.17 | fig|287.6626.peg.6104 or fig|287.6626.peg.5081 or fig|287.6626.peg.2122 or fig|287.6626.peg.2323 or fig|287.6626.peg.4336 or fig|287.6626.peg.1695 or fig|287.6626.peg.2510 or fig|287.6626.peg.3318 | -
3-Methylbutanoyl-CoA:(acceptor) 2,3-oxidoreductase | FADH2 + Dimethylacryloyl-CoA → FAD + H+ + Isovaleryl-CoA | cytosol_0 | 1.3.8.4, 1.3.99.10, 1.3.99.3 | fig|287.6626.peg.4032 | -
L-Alanine:3-oxopropanoate aminotransferase | L-Alanine + 3-Oxo-2-methylpropanoate ⇌ Pyruvate + L-3-Amino-isobutyrate | cytosol_0 | 2.6.1.18 | fig|287.6626.peg.141 or fig|287.6626.peg.318 or fig|287.6626.peg.6235 or fig|287.6626.peg.237 | -
(2S)-alpha-Leucine 2,3-aminomutase | L-Leucine ⇌ L-beta-Leucine | cytosol_0 | 5.4.3.7 | fig|287.6626.peg.742 | -

Genes: fig|287.6626.peg.3155, fig|287.6626.peg.1705, fig|287.6626.peg.1704, fig|287.6626.peg.3156, fig|287.6626.peg.5465, fig|287.6626.peg.2835, fig|287.6626.peg.2122, fig|287.6626.peg.4451, fig|287.6626.peg.4336, fig|287.6626.peg.6104, fig|287.6626.peg.1706, fig|287.6626.peg.3154, fig|287.6626.peg.4034, fig|287.6626.peg.5915, fig|287.6626.peg.5081, fig|287.6626.peg.2510, fig|287.6626.peg.3318, fig|287.6626.peg.2323, fig|287.6626.peg.1695, fig|287.6626.peg.4032, fig|287.6626.peg.141, fig|287.6626.peg.318, fig|287.6626.peg.6235, fig|287.6626.peg.237, fig|287.6626.peg.4035, fig|287.6626.peg.4033, fig|287.6626.peg.742, fig|287.6626.peg.1667, fig|287.6626.peg.4337, fig|287.6626.peg.2123, fig|287.6626.peg.1119, fig|287.6626.peg.2836, fig|287.6626.peg.5676

Subsystem: Valine, leucine and isoleucine degradation